One subsystem of AGORA2 Escherichia coli KTE70, a genome-scale metabolic model of Escherichia coli KTE70, version 2.01: 6 reactions and 5 genes.

1. UDP-apiose:apigenin 7-O-beta-D-glucoside 2-O-beta-D-apiofuranosyltransferase
   Apigenin 7-O-beta-D-glucoside + UDP-apiose ⇌ Apigenin 7-O-[beta-D-apiosyl-(1->2)-beta-D-glucoside] + H+ + UDP  (cytosol)
   Genes: A1UC_RS22765

2. ATP:L-arabinose 1-phosphotransferase
   L-arabinose + ATP ⇌ ADP + beta-L-Arabinose 1-phosphate  (cytosol)
   Genes: A1UC_RS07120 or WP_001572154.1

3. a-galactosidase (melibiose), EC 3.2.1.22
   H2O + Melibiose → D-Galactose + D-glucose  (cytosol)
   Genes: A1UC_RS06000

4. a-galactosidase (stachyose), EC 3.2.1.22
   H2O + Stachyose ⇌ D-Galactose + Raffinose  (cytosol)
   Genes: A1UC_RS06000

5. Raffinose galactohydrolase, EC 3.2.1.22
   H2O + Raffinose → D-Galactose + Sucrose  (cytosol)
   Genes: A1UC_RS06000

6. Vicianin hydrolase
   Benzaldehyde cyanohydrin + Vicianose ⇌ H2O + (R)-Vicianin  (cytosol)
   Genes: A1UC_RS08255

Genes: A1UC_RS22765, A1UC_RS07120, WP_001572154.1, A1UC_RS06000, A1UC_RS08255

Subsystem: Plant polysaccharide degradation